A KEGG organism pathway
Organism: Paenarthrobacter sp. YJN-5 (Prokaryotes > Bacteria > Actinomycetota > Paenarthrobacter)
Genes are placed on KEGG's reference pathway by orthology. The organism may not use every step.
Only part of this genome's gene assignments is listed here.

Reaction sequence 1 (genes listed for only part of it):
1) D-Glucose 1-phosphate => dTDP-glucose. dTTP + D-Glucose 1-phosphate <=> Diphosphate + dTDP-glucose (R02328, EC 2.7.7.24). Catalysed by glucose-1-phosphate thymidylyltransferase: rfbA (HMI59_11050).
2) dTDP-glucose => dTDP-4-oxo-6-deoxy-D-glucose. dTDP-glucose <=> dTDP-4-oxo-6-deoxy-D-glucose + H2O (R06513, EC 4.2.1.46). Catalysed by dTDP-glucose 4,6-dehydratase: rfbB (HMI59_11055).
3) dTDP-4-oxo-6-deoxy-D-glucose => dTDP-4-dehydro-beta-L-rhamnose. Reaction R06514.
4) dTDP-4-dehydro-beta-L-rhamnose => dTDP-L-rhamnose. Reaction R02777.

Further reactions:
* myo-Inositol => 2,4,6/3,5-Pentahydroxycyclohexanone. myo-Inositol + NAD+ <=> 2,4,6/3,5-Pentahydroxycyclohexanone + NADH + H+ (R01183, EC 1.1.1.18). Catalysed by myo-inositol 2-dehydrogenase / D-chiro-inositol 1-dehydrogenase: iolG (HMI59_12060).

This pathway is Streptomycin biosynthesis - Paenarthrobacter sp. YJN-5.
KEGG pathway payj00521
Class: Metabolism > Biosynthesis of other secondary metabolites

Modules complete in this genome:
* dTDP-L-Rha biosynthesis, Glc-1P => dTDP-L-Rha (M00793)
